KBase model GCF_000953735.1: Pantothenate and CoA biosynthesis
Organism: Moritella viscosa
11 reactions and 9 genes.
The model file names no subsystems; reactions are grouped by the subsystem or pathway that their identifiers have in BiGG, VMH, KEGG or MetaCyc, so a group may be only a fragment of its pathway.

1. ATP:pantothenate 4'-phosphotransferase, EC 2.7.1.33
   ATP + PAN <=> ADP + H+ + 4-phosphopantothenate  (cytosol)
   Genes: MVIS_RS21730

2. (R)-4'-Phosphopantothenate:L-cysteine ligase, EC 6.3.2.5
   CTP + L-Cysteine + 4-phosphopantothenate => PPi + CMP + 2 H+ + (R)-4'-Phosphopantothenoyl-L-cysteine  (cytosol)
   Genes: MVIS_RS00795

3. N-[(R)-4'-Phosphopantothenoyl]-L-cysteine carboxy-lyase, EC 4.1.1.36
   H+ + (R)-4'-Phosphopantothenoyl-L-cysteine => CO2 + Phosphopantetheine  (cytosol)
   Genes: MVIS_RS00795

4. ATP:pantetheine-4'-phosphate adenylyltransferase, EC 2.7.7.3
   ATP + Phosphopantetheine <=> PPi + Dephospho-CoA  (cytosol)
   Genes: MVIS_RS00825

5. ATP:dephospho-CoA 3'-phosphotransferase, EC 2.7.1.24
   ATP + Dephospho-CoA => ADP + CoA + H+  (cytosol)
   Genes: MVIS_RS21570

6. (R)-4'-Phosphopantothenate:L-cysteine ligase, EC 6.3.2.5, 6.3.2.51
   ATP + L-Cysteine + 4-phosphopantothenate => PPi + AMP + 2 H+ + (R)-4'-Phosphopantothenoyl-L-cysteine  (cytosol)
   Genes: MVIS_RS00795

7. (R)-Pantoate:NADP+ 2-oxidoreductase, EC 1.1.1.169
   NADP + Pantoate <=> NADPH + H+ + 2-Dehydropantoate  (cytosol)
   Genes: (MVIS_RS06780 and MVIS_RS22585) or MVIS_RS03245

8. 5,10-Methylenetetrahydrofolate:3-methyl-2-oxobutanoate hydroxymethyltransferase, EC 2.1.2.11
   H2O + 3-Methyl-2-oxobutanoate + 5-10-Methylenetetrahydrofolate <=> Tetrahydrofolate + 2-Dehydropantoate  (cytosol)
   Genes: MVIS_RS18465

9. 2,3-Dihydroxy-3-methylbutanoate:NADP+ oxidoreductase (isomerizing), EC 1.1.1.86
   NADPH + H+ + ALCTT <=> NADP + 2,3-Dihydroxy-isovalerate  (cytosol)
   Genes: MVIS_RS06780 and MVIS_RS22585

10. 2,3-Dihydroxy-3-methylbutanoate hydro-lyase, EC 4.2.1.9
   2,3-Dihydroxy-isovalerate => H2O + 3-Methyl-2-oxobutanoate  (cytosol)
   Genes: MVIS_RS22645

11. CoA:apo-[acyl-carrier-protein] pantetheinephosphotransferase, EC 2.7.8.-, 2.7.8.7
   CoA + apo-ACP => Adenosine 3-5-bisphosphate + ACP  (cytosol)

Genes: MVIS_RS00795, MVIS_RS22645, MVIS_RS21570, MVIS_RS00825, MVIS_RS21730, MVIS_RS06780, MVIS_RS22585, MVIS_RS03245, MVIS_RS18465